# Biosynthesis of secondary metabolites - Chryseobacterium indologenes (part 2 of 2)
KEGG pathway cio01110
Organism: Chryseobacterium indologenes (Prokaryotes > Bacteria > Bacteroidota > Chryseobacterium)
Derived from the reference map by orthology, which does not show that the pathway is active here.

[Further reactions]
* Phoenicoxanthin <=> Astaxanthin. Phoenicoxanthin + 2 Reduced ferredoxin + H+ + Oxygen <=> Astaxanthin + 2 Oxidized ferredoxin + H2O (R07572, EC 1.14.15.24). Catalysed by beta-carotene 3-hydroxylase: CEQ15_10455.
* L-Arogenate <=> L-Phenylalanine. L-Arogenate <=> L-Phenylalanine + H2O + CO2 (R00691, EC 4.2.1.51). Catalysed by prephenate dehydratase: CEQ15_02470, CEQ15_06865.
* L-Lysine <=> Cadaverine. L-Lysine <=> Cadaverine + CO2 (R00462, EC 4.1.1.18). Catalysed by lysine decarboxylase: CEQ15_06500.
* Cadaverine => N-Hydroxycadaverine. Cadaverine + FADH2 + Oxygen <=> N-Hydroxycadaverine + FAD + H2O (R13598, EC 1.14.13.-). Catalysed by putrescine/cadaverine/1,3-diaminopropane N-hydroxylase: CEQ15_06510.
* L-Histidine => Hercynine. L-Histidine + 3 S-Adenosyl-L-methionine + H+ <=> Hercynine + 3 S-Adenosyl-L-homocysteine (R01169, EC 2.1.1.44). Catalysed by L-histidine Nalpha-methyltransferase: egtD (CEQ15_10625).
* trans,trans-Farnesyl diphosphate <=> di-trans,poly-cis-Undecaprenyl diphosphate. trans,trans-Farnesyl diphosphate + 8 Isopentenyl diphosphate <=> di-trans,poly-cis-Undecaprenyl diphosphate + 8 Diphosphate (R06447, EC 2.5.1.31). Catalysed by undecaprenyl diphosphate synthase: CEQ15_16480.
* trans,trans-Farnesyl diphosphate <=> all-trans-Octaprenyl diphosphate. trans,trans-Farnesyl diphosphate + 5 Isopentenyl diphosphate <=> all-trans-Octaprenyl diphosphate + 5 Diphosphate (R09248, EC 2.5.1.90). Catalysed by octaprenyl-diphosphate synthase: CEQ15_10920.
* Acyl-carrier protein + Malonyl-CoA <=> Malonyl-[acyl-carrier protein]. Malonyl-CoA + Acyl-carrier protein <=> CoA + Malonyl-[acyl-carrier protein] (R01626, EC 2.3.1.39). Catalysed by [acyl-carrier-protein] S-malonyltransferase: fabD (CEQ15_19960).
* Acetyl-CoA <=> Malonyl-CoA. ATP + Acetyl-CoA + HCO3- <=> ADP + Orthophosphate + Malonyl-CoA (R00742, EC 6.4.1.2). Catalysed by acetyl-CoA carboxylase, biotin carboxylase subunit: accC (CEQ15_16065); acetyl-CoA carboxylase carboxyl transferase subunit alpha: CEQ15_16110; acetyl-CoA carboxylase carboxyl transferase subunit beta: accD (CEQ15_18450); acetyl-CoA carboxylase biotin carboxyl carrier protein: CEQ15_16060.
* Acetaldehyde <=> Acetate. Acetaldehyde + NAD+ + H2O <=> Acetate + NADH + H+ (R00710, EC 1.2.1.3). Catalysed by aldehyde dehydrogenase (NAD+): CEQ15_07790.
* Acetate <=> Acetyl-CoA. ATP + Acetate + CoA <=> AMP + Diphosphate + Acetyl-CoA (R00235, EC 6.2.1.1). Catalysed by acetyl-CoA synthetase: acs (CEQ15_03265).
* Propanoyl-CoA + Acetyl-CoA <=> 2-Methylacetoacetyl-CoA. Propanoyl-CoA + Acetyl-CoA <=> CoA + 2-Methylacetoacetyl-CoA (R00927, EC 2.3.1.16). Catalysed by acetyl-CoA acyltransferase: CEQ15_05460.
* cis-beta-D-Glucosyl-2-hydroxycinnamate <=> cis-2-Hydroxycinnamate. cis-beta-D-Glucosyl-2-hydroxycinnamate + H2O <=> cis-2-Hydroxycinnamate + D-Glucose (R04998, EC 3.2.1.21). Catalysed by beta-glucosidase: CEQ15_09985, CEQ15_11110.
* Acetaldehyde <=> Acetate. Acetaldehyde + NADP+ + H2O <=> Acetate + NADPH + H+ (R00711, EC 1.2.1.-). Catalysed by aldehyde dehydrogenase: CEQ15_12655.
* Malonyl-CoA <=> Dodecanoyl-[acyl-carrier protein]. Malonyl-CoA + Acetyl-CoA <=> Dodecanoyl-[acyl-carrier protein] (R11671). Catalysed by 3-oxoacyl-[acyl-carrier protein] reductase: CEQ15_04000, CEQ15_16700, fabG (CEQ15_18200); enoyl-[acyl-carrier protein] reductase I: CEQ15_04985; [acyl-carrier-protein] S-malonyltransferase: fabD.
* L-Aspartate <=> Oxaloacetate. L-Aspartate + 2-Oxoglutarate <=> Oxaloacetate + L-Glutamate (R00355, EC 2.6.1.1). Catalysed by aspartate aminotransferase: CEQ15_04885, CEQ15_07385, CEQ15_14435.
* Oxaloacetate <=> Phosphoenolpyruvate. ATP + Oxaloacetate <=> ADP + Phosphoenolpyruvate + CO2 (R00341, EC 4.1.1.49). Catalysed by phosphoenolpyruvate carboxykinase (ATP): pckA (CEQ15_19970).
* Pyruvate <=> Phosphoenolpyruvate. ATP + Pyruvate <=> ADP + Phosphoenolpyruvate (R00200, EC 2.7.1.40). Catalysed by pyruvate kinase: pyk (CEQ15_15690).
* Pyruvate <=> Acetyl-CoA. Pyruvate + CoA + NAD+ <=> Acetyl-CoA + CO2 + NADH + H+ (R00209, EC 1.2.1.104). Catalysed by pyruvate dehydrogenase E1 component subunit alpha: pdhA (CEQ15_05190); pyruvate dehydrogenase E1 component subunit beta: CEQ15_13950; dihydrolipoyl dehydrogenase: lpdA; pyruvate dehydrogenase E2 component (dihydrolipoyllysine-residue acetyltransferase): CEQ15_05195.
* Sinapyl alcohol <=> Syringyl lignin (R03919, EC 1.11.1.21). Catalysed by catalase-peroxidase: katG (CEQ15_14335).
* L-Tyrosine <=> 3-(4-Hydroxyphenyl)pyruvate. L-Tyrosine + 2-Oxoglutarate <=> 3-(4-Hydroxyphenyl)pyruvate + L-Glutamate (R00734, EC 2.6.1.1, 2.6.1.9). Catalysed by aspartate aminotransferase: CEQ15_04885, CEQ15_07385, CEQ15_14435; histidinol-phosphate aminotransferase: hisC.
* Coniferyl alcohol <=> Guaiacyl lignin (R02596, EC 1.11.1.21). Catalysed by catalase-peroxidase: katG.
* 4-Coumaryl alcohol <=> p-Hydroxyphenyl lignin (R04007, EC 1.11.1.21). Catalysed by catalase-peroxidase: katG.
* Dimethylallyl diphosphate <=> tRNA containing 6-isopentenyladenosine. Dimethylallyl diphosphate + tRNA adenine <=> Diphosphate + tRNA containing 6-isopentenyladenosine (R01122, EC 2.5.1.75). Catalysed by tRNA dimethylallyltransferase: CEQ15_14650.
* Menaquinone <=> Menaquinol. Menaquinone + H+ + NADH <=> Menaquinol + NAD+ (R02964, EC 1.6.5.2). Catalysed by NAD(P)H dehydrogenase (quinone): CEQ15_11815, CEQ15_13845; NAD(P)H dehydrogenase (quinone): CEQ15_06350; NAD(P)H dehydrogenase (quinone): CEQ15_03825.
* Phylloquinol <=> Phylloquinone. Phylloquinone + NADH + H+ <=> Phylloquinol + NAD+ (R03816, EC 1.6.5.2). Catalysed by NAD(P)H dehydrogenase (quinone): CEQ15_11815, CEQ15_13845; NAD(P)H dehydrogenase (quinone): CEQ15_06350; NAD(P)H dehydrogenase (quinone): CEQ15_03825.
* 2-Oxoglutarate <=> Succinyl-CoA. 2-Oxoglutarate + CoA + NAD+ <=> Succinyl-CoA + CO2 + NADH + H+ (R08549, EC 1.2.1.105). Catalysed by 2-oxoglutarate dehydrogenase E1 component: CEQ15_07825; dihydrolipoyl dehydrogenase: lpdA; 2-oxoglutarate dehydrogenase E2 component (dihydrolipoamide succinyltransferase): CEQ15_07725, CEQ15_07820.
* N-Acetyl-L-glutamate <=> N-Acetyl-L-glutamate 5-phosphate. ATP + N-Acetyl-L-glutamate <=> ADP + N-Acetyl-L-glutamate 5-phosphate (R02649, EC 2.7.2.8). Catalysed by acetylglutamate kinase: argB (CEQ15_03335).
* Uroporphyrinogen I <=> Coproporphyrinogen I. Uroporphyrinogen I <=> Coproporphyrinogen I + 4 CO2 (R04972, EC 4.1.1.37). Catalysed by uroporphyrinogen decarboxylase: hemE.
* Protoporphyrin <=> Magnesium protoporphyrin. ATP + Protoporphyrin + Magnesium cation + H2O <=> ADP + Orthophosphate + Magnesium protoporphyrin + 2 H+ (R03877, EC 6.6.1.1). Catalysed by magnesium chelatase subunit I: CEQ15_03520.
* Heme <=> Biliverdin-IX-delta. Heme + 3 Reduced acceptor + 3 Oxygen <=> Biliverdin-IX-delta + CO + Fe2+ + 3 Acceptor + 3 H2O (R11816, EC 1.14.99.58). Catalysed by heme oxygenase (biliverdin-IX-beta and delta-forming): CEQ15_12145.
* 3-Phospho-D-glycerate <=> 3-Phospho-D-glyceroyl phosphate. ATP + 3-Phospho-D-glycerate <=> ADP + 3-Phospho-D-glyceroyl phosphate (R01512, EC 2.7.2.3). Catalysed by phosphoglycerate kinase: pgk (CEQ15_18145).
* 3-Phospho-D-glycerate <=> 3-Phosphonooxypyruvate. 3-Phospho-D-glycerate + NAD+ <=> 3-Phosphonooxypyruvate + NADH + H+ (R01513, EC 1.1.1.95). Catalysed by D-3-phosphoglycerate dehydrogenase / 2-oxoglutarate reductase: CEQ15_02420, CEQ15_04835, CEQ15_16860.
* L-Serine <=> Pyruvate. L-Serine <=> Pyruvate + Ammonia (R00220, EC 4.3.1.17, 4.3.1.19). Catalysed by L-serine dehydratase: CEQ15_01345; threonine dehydratase: CEQ15_01480.
* O-Phospho-L-serine <=> 3-Phosphonooxypyruvate. O-Phospho-L-serine + 2-Oxoglutarate <=> 3-Phosphonooxypyruvate + L-Glutamate (R04173, EC 2.6.1.52). Catalysed by phosphoserine aminotransferase: CEQ15_04840.
* L-Serine <=> L-Cysteine. L-Serine + Hydrogen sulfide <=> L-Cysteine + H2O (R00891, EC 4.2.1.22). Catalysed by cystathionine beta-synthase: CEQ15_07295, CEQ15_12625.
* L-Serine <=> L-Cystathionine. L-Serine + L-Homocysteine <=> L-Cystathionine + H2O (R01290, EC 4.2.1.22). Catalysed by cystathionine beta-synthase: CEQ15_07295, CEQ15_12625.
* L-Cystathionine <=> L-Cysteine. L-Cystathionine + H2O <=> L-Cysteine + Ammonia + 2-Oxobutanoate (R01001, EC 4.4.1.1). Catalysed by cystathionine gamma-lyase: CEQ15_12940.
* L-Cystathionine <=> L-Homocysteine. L-Cystathionine + H2O <=> L-Homocysteine + Ammonia + Pyruvate (R01286, EC 4.4.1.13). Catalysed by cysteine-S-conjugate beta-lyase: CEQ15_10605.
* L-Homocysteine <=> L-Methionine. 5-Methyltetrahydrofolate + L-Homocysteine <=> Tetrahydrofolate + L-Methionine (R00946, EC 2.1.1.13). Catalysed by 5-methyltetrahydrofolate--homocysteine methyltransferase: CEQ15_20750, metH (CEQ15_20760).
* 2-(2'-Methylthio)ethylmalic acid <=> 3-(2'-Methylthio)ethylmalic acid (R08620, EC 4.2.1.170). Catalysed by 3-isopropylmalate/(R)-2-methylmalate dehydratase large subunit: leuC.
* 2-Oxo-5-methylthiopentanoic acid <=> Homomethionine. 2-Oxo-5-methylthiopentanoic acid + L-Amino acid <=> Homomethionine + 2-Oxo acid (R08622, EC 2.6.1.-). Catalysed by branched-chain amino acid aminotransferase: ilvE, CEQ15_04785.
* L-Homocysteine <=> L-Methionine. 5-Methyltetrahydropteroyltri-L-glutamate + L-Homocysteine <=> Tetrahydropteroyltri-L-glutamate + L-Methionine (R04405, EC 2.1.1.14). Catalysed by 5-methyltetrahydropteroyltriglutamate--homocysteine methyltransferase: CEQ15_08015.
* 2-Phospho-D-glycerate <=> Phosphoenolpyruvate. 2-Phospho-D-glycerate <=> Phosphoenolpyruvate + H2O (R00658, EC 4.2.1.11). Catalysed by enolase 1/2/3: CEQ15_20575.
* 2-Phospho-D-glycerate <=> 3-Phospho-D-glycerate (R01518, EC 5.4.2.11, 5.4.2.12). Catalysed by 2,3-bisphosphoglycerate-dependent phosphoglycerate mutase: CEQ15_06395; 2,3-bisphosphoglycerate-independent phosphoglycerate mutase: CEQ15_05040.
* Ammonia <=> L-Glutamine. L-Glutamine + H2O <=> L-Glutamate + Ammonia (R00256, EC 3.5.1.2, 6.3.5.5). Catalysed by glutaminase: glsA (CEQ15_11780); carbamoyl-phosphate synthase large subunit: CEQ15_03370; carbamoyl-phosphate synthase small subunit: CEQ15_03360.
* L-Proline <=> (S)-1-Pyrroline-5-carboxylate. L-Proline + NAD+ <=> (S)-1-Pyrroline-5-carboxylate + NADH + H+ (R01248, EC 1.5.1.2). Catalysed by pyrroline-5-carboxylate reductase: CEQ15_14450.
* L-Proline <=> (S)-1-Pyrroline-5-carboxylate. L-Proline + NADP+ <=> (S)-1-Pyrroline-5-carboxylate + NADPH + H+ (R01251, EC 1.5.1.2). Catalysed by pyrroline-5-carboxylate reductase: CEQ15_14450.
* L-Proline <=> (S)-1-Pyrroline-5-carboxylate. L-Proline + Quinone <=> (S)-1-Pyrroline-5-carboxylate + Hydroquinone (R01253, EC 1.5.5.2). Catalysed by proline dehydrogenase: CEQ15_07535.
* ATP + Glycerol <=> ADP + sn-Glycerol 3-phosphate (R00847, EC 2.7.1.30). Catalysed by glycerol kinase: glpK (CEQ15_08955), glpK (CEQ15_20405).
* Links D-Glyceraldehyde and D-Glycerate. D-Glyceraldehyde + NAD+ + H2O <=> D-Glycerate + NADH + H+ (R01752, EC 1.2.1.3). Catalysed by aldehyde dehydrogenase (NAD+): CEQ15_07790.
* CDP-diacylglycerol <=> Phosphatidylserine. CDP-diacylglycerol + L-Serine <=> CMP + Phosphatidylserine (R01800, EC 2.7.8.8). Catalysed by CDP-diacylglycerol---serine O-phosphatidyltransferase: CEQ15_13965.
* Phosphatidylserine <=> Phosphatidylethanolamine. Phosphatidylserine <=> Phosphatidylethanolamine + CO2 (R02055, EC 4.1.1.65). Catalysed by phosphatidylserine decarboxylase: CEQ15_06875, CEQ15_19475.
* Phosphatidate <=> CDP-diacylglycerol. CTP + Phosphatidate <=> Diphosphate + CDP-diacylglycerol (R01799, EC 2.7.7.41). Catalysed by phosphatidate cytidylyltransferase: CEQ15_19470.
* Phosphatidate <=> 1-Acyl-sn-glycerol 3-phosphate. Phosphatidate + CoA <=> 1-Acyl-sn-glycerol 3-phosphate + Acyl-CoA (R02241, EC 2.3.1.51). Catalysed by 1-acyl-sn-glycerol-3-phosphate acyltransferase: CEQ15_21440.
* Phosphatidylcholine <=> 1,2-Diacyl-sn-glycerol. Phosphatidylcholine + H2O <=> 1,2-Diacyl-sn-glycerol + Choline phosphate (R01312, EC 3.1.4.3). Catalysed by phospholipase C: CEQ15_16380.
* 1,2-Diacyl-sn-glycerol <=> Phosphatidate. ATP + 1,2-Diacyl-sn-glycerol <=> ADP + Phosphatidate (R02240, EC 2.7.1.107). Catalysed by diacylglycerol kinase (ATP): CEQ15_03705.
* Phosphatidylethanolamine <=> 1,2-Diacyl-sn-glycerol. Phosphatidylethanolamine + H2O <=> 1,2-Diacyl-sn-glycerol + Ethanolamine phosphate (R02052, EC 3.1.4.3). Catalysed by phospholipase C: CEQ15_16380.
* ADP <=> ATP. ATP + NDP <=> ADP + Nucleoside triphosphate (R00331, EC 2.7.4.6). Catalysed by nucleoside-diphosphate kinase: CEQ15_04725.
* L-Ornithine <=> L-Glutamate 5-semialdehyde. L-Ornithine + 2-Oxoglutarate <=> L-Glutamate 5-semialdehyde + L-Glutamate (R00667, EC 2.6.1.13). Catalysed by ornithine--oxo-acid transaminase: rocD (CEQ15_16075).
* N-Acetyl-L-glutamate 5-semialdehyde <=> N-Acetyl-L-glutamate 5-phosphate. N-Acetyl-L-glutamate 5-semialdehyde + Orthophosphate + NADP+ <=> N-Acetyl-L-glutamate 5-phosphate + NADPH + H+ (R03443, EC 1.2.1.38). Catalysed by N-acetyl-gamma-glutamyl-phosphate reductase: CEQ15_03320.
* sn-Glycerol 3-phosphate <=> Glycerone phosphate. sn-Glycerol 3-phosphate + NAD+ <=> Glycerone phosphate + NADH + H+ (R00842, EC 1.1.1.94). Catalysed by glycerol-3-phosphate dehydrogenase (NAD(P)+): CEQ15_22325.
* sn-Glycerol 3-phosphate <=> Glycerone phosphate. sn-Glycerol 3-phosphate + NADP+ <=> Glycerone phosphate + NADPH + H+ (R00844, EC 1.1.1.94). Catalysed by glycerol-3-phosphate dehydrogenase (NAD(P)+): CEQ15_22325.
* sn-Glycerol 3-phosphate <=> Glycerone phosphate. sn-Glycerol 3-phosphate + FAD <=> Glycerone phosphate + FADH2 (R00848, EC 1.1.5.3). Catalysed by glycerol-3-phosphate dehydrogenase: CEQ15_20410.
* D-Ribulose 5-phosphate <=> D-Xylulose 5-phosphate (R01529, EC 5.1.3.1). Catalysed by ribulose-phosphate 3-epimerase: CEQ15_04755.
* 2-Polyprenyl-6-methoxy-1,4-benzoquinone <=> 2-Polyprenyl-3-methyl-6-methoxy-1,4-benzoquinone. 2-Polyprenyl-6-methoxy-1,4-benzoquinone + S-Adenosyl-L-methionine <=> 2-Polyprenyl-3-methyl-6-methoxy-1,4-benzoquinone + S-Adenosyl-L-homocysteine (R08774). Catalysed by demethylmenaquinone methyltransferase / 2-methoxy-6-polyprenyl-1,4-benzoquinol methylase: CEQ15_02325.
* D-Fructose 6-phosphate <=> D-Fructose 1,6-bisphosphate. ATP + D-Fructose 6-phosphate <=> ADP + D-Fructose 1,6-bisphosphate (R00756, EC 2.7.1.11). Catalysed by 6-phosphofructokinase 1: pfkA (CEQ15_14915).
* D-Fructose 1,6-bisphosphate <=> Glycerone phosphate + D-Glyceraldehyde 3-phosphate (R01068, EC 4.1.2.13). Catalysed by fructose-bisphosphate aldolase, class II: CEQ15_18455.
* D-Glyceraldehyde 3-phosphate <=> Glycerone phosphate (R01015, EC 5.3.1.1). Catalysed by triosephosphate isomerase (TIM): CEQ15_01425.
* D-Glyceraldehyde 3-phosphate <=> 3-Phospho-D-glyceroyl phosphate. D-Glyceraldehyde 3-phosphate + Orthophosphate + NAD+ <=> 3-Phospho-D-glyceroyl phosphate + NADH + H+ (R01061, EC 1.2.1.12). Catalysed by glyceraldehyde 3-phosphate dehydrogenase (phosphorylating): gap (CEQ15_14920).
* D-Glyceraldehyde 3-phosphate + D-Fructose 6-phosphate <=> D-Erythrose 4-phosphate + D-Xylulose 5-phosphate. D-Fructose 6-phosphate + D-Glyceraldehyde 3-phosphate <=> D-Erythrose 4-phosphate + D-Xylulose 5-phosphate (R01067, EC 2.2.1.1). Catalysed by transketolase: CEQ15_22795, CEQ15_22805.
* D-Glyceraldehyde 3-phosphate + Sedoheptulose 7-phosphate <=> D-Xylulose 5-phosphate + D-Ribose 5-phosphate. Sedoheptulose 7-phosphate + D-Glyceraldehyde 3-phosphate <=> D-Ribose 5-phosphate + D-Xylulose 5-phosphate (R01641, EC 2.2.1.1). Catalysed by transketolase: CEQ15_22795, CEQ15_22805.
* D-Ribose 5-phosphate <=> 5-Phospho-alpha-D-ribose 1-diphosphate. ATP + D-Ribose 5-phosphate <=> AMP + 5-Phospho-alpha-D-ribose 1-diphosphate (R01049, EC 2.7.6.1). Catalysed by ribose-phosphate pyrophosphokinase: CEQ15_18995.
* D-Ribose 5-phosphate <=> D-Ribulose 5-phosphate (R01056, EC 5.3.1.6). Catalysed by ribose 5-phosphate isomerase B: rpiB (CEQ15_18140).
* D-Glyceraldehyde 3-phosphate + Sedoheptulose 7-phosphate <=> D-Erythrose 4-phosphate + D-Fructose 6-phosphate. Sedoheptulose 7-phosphate + D-Glyceraldehyde 3-phosphate <=> D-Erythrose 4-phosphate + D-Fructose 6-phosphate (R08575, EC 2.2.1.2). Catalysed by transaldolase: fsa (CEQ15_08160).
* D-Fructose 6-phosphate <=> D-Fructose 1,6-bisphosphate. D-Fructose 1,6-bisphosphate + H2O <=> D-Fructose 6-phosphate + Orthophosphate (R00762, EC 3.1.3.11). Catalysed by fructose-1,6-bisphosphatase I: CEQ15_12480.
* 2-Oxoadipate <=> Glutaryl-CoA. 2-Oxoadipate + CoA + NAD+ <=> Glutaryl-CoA + CO2 + NADH + H+ (R01933, EC 1.2.1.-). Catalysed by dihydrolipoyl dehydrogenase: lpdA; 2-oxoglutarate dehydrogenase E2 component (dihydrolipoamide succinyltransferase): CEQ15_07725, CEQ15_07820.
* Glutaryl-CoA <=> Crotonoyl-CoA. Glutaryl-CoA + Electron-transferring flavoprotein <=> Crotonoyl-CoA + Reduced electron-transferring flavoprotein + CO2 (R02488, EC 1.3.8.6). Catalysed by glutaryl-CoA dehydrogenase: CEQ15_04945, CEQ15_17070.
* Indole <=> L-Tryptophan. L-Serine + Indole <=> L-Tryptophan + H2O (R00674, EC 4.2.1.20). Catalysed by tryptophan synthase alpha chain: CEQ15_02170; tryptophan synthase beta chain: trpB.
* L-Arginine <=> Urea + L-Ornithine. L-Arginine + H2O <=> L-Ornithine + Urea (R00551, EC 3.5.3.1). Catalysed by arginase: CEQ15_07960.
* L-Arginine <=> Agmatine. L-Arginine <=> Agmatine + CO2 (R00566, EC 4.1.1.19). Catalysed by arginine decarboxylase: CEQ15_13275.
* Agmatine <=> Putrescine. Agmatine + H2O <=> Putrescine + Urea (R01157, EC 3.5.3.11). Catalysed by agmatinase: speB (CEQ15_13265).
* Agmatine <=> N-Carbamoylputrescine. Agmatine + H2O <=> N-Carbamoylputrescine + Ammonia (R01416, EC 3.5.3.12). Catalysed by agmatine deiminase: CEQ15_03510, CEQ15_15035.
* Prephenate <=> 3-(4-Hydroxyphenyl)pyruvate. Prephenate + NAD+ <=> 3-(4-Hydroxyphenyl)pyruvate + CO2 + NADH + H+ (R01728, EC 1.3.1.12). Catalysed by prephenate dehydrogenase: CEQ15_01355.
* Isocitrate <=> Oxalosuccinate. Isocitrate + NADP+ <=> Oxalosuccinate + NADPH + H+ (R01899, EC 1.1.1.42). Catalysed by isocitrate dehydrogenase: CEQ15_09700.
* Oxalosuccinate <=> 2-Oxoglutarate. Oxalosuccinate <=> 2-Oxoglutarate + CO2 (R00268, EC 1.1.1.42). Catalysed by isocitrate dehydrogenase: CEQ15_09700.
* (S)-Malate <=> Oxaloacetate. (S)-Malate + Quinone <=> Oxaloacetate + Hydroquinone (R00361, EC 1.1.5.4). Catalysed by malate dehydrogenase (quinone): mqo (CEQ15_22345).
* (S)-Malate <=> Fumarate. (S)-Malate <=> Fumarate + H2O (R01082, EC 4.2.1.2). Catalysed by fumarate hydratase, class I: CEQ15_17230; fumarate hydratase, class II: fumC (CEQ15_17235).
* D-Glucose 1-phosphate <=> alpha-D-Glucose 6-phosphate (R00959, EC 5.4.2.2). Catalysed by phosphoglucomutase: CEQ15_07390.
* alpha-D-Glucose 6-phosphate <=> beta-D-Glucose 6-phosphate (R02739, EC 5.3.1.9). Catalysed by glucose-6-phosphate isomerase: CEQ15_17080.
* beta-D-Glucose 6-phosphate <=> D-Glucono-1,5-lactone 6-phosphate. beta-D-Glucose 6-phosphate + NADP+ <=> D-Glucono-1,5-lactone 6-phosphate + NADPH + H+ (R02736, EC 1.1.1.363, 1.1.1.49). Catalysed by glucose-6-phosphate 1-dehydrogenase: CEQ15_08520.
* D-Glucono-1,5-lactone 6-phosphate <=> 6-Phospho-D-gluconate. D-Glucono-1,5-lactone 6-phosphate + H2O <=> 6-Phospho-D-gluconate (R02035, EC 3.1.1.31). Catalysed by 6-phosphogluconolactonase: pgl (CEQ15_08515).
* 6-Phospho-D-gluconate <=> D-Ribulose 5-phosphate. 6-Phospho-D-gluconate + NADP+ <=> D-Ribulose 5-phosphate + CO2 + NADPH + H+ (R01528, EC 1.1.1.44). Catalysed by 6-phosphogluconate dehydrogenase: CEQ15_08525.
* 6-Phospho-D-gluconate <=> D-Ribulose 5-phosphate. 6-Phospho-D-gluconate + NAD+ <=> D-Ribulose 5-phosphate + CO2 + NADH + H+ (R10221, EC 1.1.1.343). Catalysed by 6-phosphogluconate dehydrogenase: CEQ15_08525.
* beta-D-Glucose 6-phosphate <=> D-Glucono-1,5-lactone 6-phosphate. beta-D-Glucose 6-phosphate + NAD+ <=> D-Glucono-1,5-lactone 6-phosphate + NADH + H+ (R10907, EC 1.1.1.363). Catalysed by glucose-6-phosphate 1-dehydrogenase: CEQ15_08520.
* alpha-D-Glucose 6-phosphate <=> beta-D-Fructose 6-phosphate (R02740, EC 5.3.1.9). Catalysed by glucose-6-phosphate isomerase: CEQ15_17080.
* alpha-D-Glucose 6-phosphate <=> D-Fructose 6-phosphate (R13199, EC 5.3.1.9). Catalysed by glucose-6-phosphate isomerase: CEQ15_17080.
* D-Glucose 1-phosphate <=> D-Glucose 6-phosphate (R08639, EC 5.4.2.2). Catalysed by phosphoglucomutase: CEQ15_07390.
* D-Glucose 6-phosphate <=> D-Glucose. ATP + D-Glucose <=> ADP + D-Glucose 6-phosphate (R00299, EC 2.7.1.2). Catalysed by glucokinase: CEQ15_01320; glucokinase: CEQ15_17620, CEQ15_19300.
* D-Glucono-1,5-lactone <=> D-Gluconic acid. D-Glucono-1,5-lactone + H2O <=> D-Gluconic acid (R01519, EC 3.1.1.17). Catalysed by gluconolactonase: CEQ15_01855.
* D-Glucose 6-phosphate <=> D-Fructose 6-phosphate (R00771, EC 5.3.1.9). Catalysed by glucose-6-phosphate isomerase: CEQ15_17080.
* Starch <=> D-Glucose 1-phosphate. Starch + Orthophosphate <=> Amylose + D-Glucose 1-phosphate (R02111, EC 2.4.1.1). Catalysed by glycogen phosphorylase: CEQ15_22480; 4-alpha-glucanotransferase: CEQ15_20865.
* Starch <=> Maltose + Dextrin. Starch <=> Dextrin + Maltose (R02112, EC 3.2.1.1). Catalysed by alpha-amylase: CEQ15_12715, CEQ15_14350, CEQ15_15395.
* Maltodextrin <=> Maltose. Maltodextrin + H2O <=> Maltose (R11262, EC 3.2.1.1). Catalysed by alpha-amylase: CEQ15_12715, CEQ15_14350, CEQ15_15395.
* alpha,alpha-Trehalose <=> D-Glucose. alpha,alpha-Trehalose + H2O <=> 2 D-Glucose (R00010, EC 3.2.1.28). Catalysed by alpha,alpha-trehalase: CEQ15_14605.
* L-Homoserine <=> O-Succinyl-L-homoserine. Succinyl-CoA + L-Homoserine <=> CoA + O-Succinyl-L-homoserine (R01777, EC 2.3.1.46). Catalysed by homoserine O-acetyltransferase/O-succinyltransferase: CEQ15_20735.
* Succinate <=> Succinyl-CoA. ATP + Succinate + CoA <=> ADP + Orthophosphate + Succinyl-CoA (R00405, EC 6.2.1.5). Catalysed by succinyl-CoA synthetase alpha subunit: CEQ15_13355; succinyl-CoA synthetase beta subunit: CEQ15_14860.
* Succinate <=> Fumarate. Quinone + Succinate <=> Hydroquinone + Fumarate (R02164, EC 1.3.5.1). Catalysed by succinate dehydrogenase flavoprotein subunit: CEQ15_13050, CEQ15_15780; succinate dehydrogenase iron-sulfur subunit: CEQ15_13055, CEQ15_15775; succinate dehydrogenase cytochrome b subunit: CEQ15_13045, CEQ15_15785.
* Succinate <=> Succinyl-CoA. Succinyl-CoA + Acetate <=> Acetyl-CoA + Succinate (R10343, EC 2.8.3.18). Catalysed by succinyl-CoA:acetate CoA-transferase: CEQ15_00010.
* L-Threonine <=> Glycine. L-Threonine <=> Glycine + Acetaldehyde (R00751, EC 4.1.2.48). Catalysed by threonine aldolase: CEQ15_07170.
* L-Threonine <=> 2-Oxobutanoate. L-Threonine <=> 2-Oxobutanoate + Ammonia (R00996, EC 4.3.1.19). Catalysed by threonine dehydratase: CEQ15_01480.
* Links Echinenone and 3'-Hydroxyechinenone. Echinenone + 2 Reduced ferredoxin + H+ + Oxygen <=> 3'-Hydroxyechinenone + 2 Oxidized ferredoxin + H2O (R07561, EC 1.14.15.24). Catalysed by beta-carotene 3-hydroxylase: CEQ15_10455.
* Links 3'-Hydroxyechinenone and Adonixanthin. 3'-Hydroxyechinenone + 2 Reduced ferredoxin + H+ + Oxygen <=> Adonixanthin + 2 Oxidized ferredoxin + H2O (R07569, EC 1.14.15.24). Catalysed by beta-carotene 3-hydroxylase: CEQ15_10455.
* Echinenone <=> 3-Hydroxyechinenone. Echinenone + 2 Reduced ferredoxin + H+ + Oxygen <=> 3-Hydroxyechinenone + 2 Oxidized ferredoxin + H2O (R07562, EC 1.14.15.24). Catalysed by beta-carotene 3-hydroxylase: CEQ15_10455.
* 3-Hydroxyechinenone <=> Adonixanthin. 3-Hydroxyechinenone + 2 Reduced ferredoxin + H+ + Oxygen <=> Adonixanthin + 2 Oxidized ferredoxin + H2O (R07570, EC 1.14.15.24). Catalysed by beta-carotene 3-hydroxylase: CEQ15_10455.
* Penicillin <=> Penicilloic acid. Penicillin + H2O <=> Penicilloic acid (R06363, EC 3.5.2.6). Catalysed by beta-lactamase class A: bla-A (CEQ15_09860).
* Fe-coproporphyrin III <=> Coproporphyrin III. Fe-coproporphyrin III + 2 H+ <=> Coproporphyrin III + Fe2+ (R11329, EC 4.99.1.9). Catalysed by protoporphyrin/coproporphyrin ferrochelatase: CEQ15_08630, CEQ15_14580.
* Aminofructose 6-phosphate <=> Iminoerythrose 4-phosphate. Aminofructose 6-phosphate + D-Ribose 5-phosphate <=> Iminoerythrose 4-phosphate + Sedoheptulose 7-phosphate (R06590, EC 2.2.1.1). Catalysed by transketolase: CEQ15_22795, CEQ15_22805.
* AMP <=> ADP. ATP + AMP <=> 2 ADP (R00127, EC 2.7.4.3). Catalysed by adenylate kinase: CEQ15_00640.
* IMP <=> 1-(5'-Phosphoribosyl)-5-formamido-4-imidazolecarboxamide. IMP + H2O <=> 1-(5'-Phosphoribosyl)-5-formamido-4-imidazolecarboxamide (R01127, EC 3.5.4.10). Catalysed by phosphoribosylaminoimidazolecarboxamide formyltransferase / IMP cyclohydrolase: CEQ15_03015.
* IMP <=> Xanthosine 5'-phosphate. IMP + NAD+ + H2O <=> Xanthosine 5'-phosphate + NADH + H+ (R01130, EC 1.1.1.205). Catalysed by IMP dehydrogenase: CEQ15_16250.
* Xanthosine 5'-phosphate <=> Xanthine. Xanthosine 5'-phosphate + Diphosphate <=> Xanthine + 5-Phospho-alpha-D-ribose 1-diphosphate (R02142, EC 2.4.2.8). Catalysed by hypoxanthine phosphoribosyltransferase: CEQ15_00645.
* Xanthosine 5'-phosphate <=> Xanthosine. Xanthosine 5'-phosphate + H2O <=> Xanthosine + Orthophosphate (R02719, EC 3.1.3.5). Catalysed by 5'-nucleotidase: CEQ15_14820, CEQ15_22395; 5'/3'-nucleotidase: CEQ15_18230.
* Xanthosine <=> Xanthine. Xanthosine + Orthophosphate <=> Xanthine + alpha-D-Ribose 1-phosphate (R02297, EC 2.4.2.1). Catalysed by purine-nucleoside phosphorylase: CEQ15_15375; purine-nucleoside phosphorylase: deoD (CEQ15_22060).
* L-Asparagine <=> L-Aspartate. L-Asparagine + H2O <=> L-Aspartate + Ammonia (R00485, EC 3.5.1.1). Catalysed by L-asparaginase: CEQ15_22725; L-asparaginase / beta-aspartyl-peptidase: CEQ15_07910.
* Sulfate <=> Adenylyl sulfate. ATP + Sulfate <=> Diphosphate + Adenylyl sulfate (R00529, EC 2.7.7.4). Catalysed by sulfate adenylyltransferase subunit 1: CEQ15_06970; sulfate adenylyltransferase subunit 2: CEQ15_06975.
* L-Asparagine <=> L-Aspartate. ATP + L-Aspartate + L-Glutamine + H2O <=> AMP + Diphosphate + L-Asparagine + L-Glutamate (R00578, EC 6.3.5.4). Catalysed by asparagine synthase (glutamine-hydrolysing): asnB (CEQ15_13485), asnB (CEQ15_19820), asnB (CEQ15_22880), asnB (CEQ15_23135).
* N-Acetylornithine <=> L-Ornithine. N-Acetylornithine + H2O <=> Acetate + L-Ornithine (R00669, EC 3.5.1.16). Catalysed by acetylornithine deacetylase: CEQ15_03340.
* Ethanol <=> Acetaldehyde. Ethanol + NADP+ <=> Acetaldehyde + NADPH + H+ (R00746, EC 1.1.1.2). Catalysed by alcohol dehydrogenase (NADP+): CEQ15_15410.
* 5-Phosphoribosylamine <=> 5-Phospho-alpha-D-ribose 1-diphosphate. 5-Phosphoribosylamine + Diphosphate + L-Glutamate <=> L-Glutamine + 5-Phospho-alpha-D-ribose 1-diphosphate + H2O (R01072, EC 2.4.2.14). Catalysed by amidophosphoribosyltransferase: CEQ15_06200.
* L-Leucine <=> 4-Methyl-2-oxopentanoate. L-Leucine + 2-Oxoglutarate <=> 4-Methyl-2-oxopentanoate + L-Glutamate (R01090, EC 2.6.1.42). Catalysed by branched-chain amino acid aminotransferase: ilvE, CEQ15_04785.
* beta-D-Glucose <=> beta-D-Glucose 6-phosphate. ATP + beta-D-Glucose <=> ADP + beta-D-Glucose 6-phosphate (R01600, EC 2.7.1.2). Catalysed by glucokinase: CEQ15_01320; glucokinase: CEQ15_17620, CEQ15_19300.
* alpha-D-Glucose <=> alpha-D-Glucose 6-phosphate. ATP + alpha-D-Glucose <=> ADP + alpha-D-Glucose 6-phosphate (R01786, EC 2.7.1.2). Catalysed by glucokinase: CEQ15_01320; glucokinase: CEQ15_17620, CEQ15_19300.
* N-Acetylornithine <=> N-Acetyl-L-glutamate 5-semialdehyde. N-Acetylornithine + 2-Oxoglutarate <=> N-Acetyl-L-glutamate 5-semialdehyde + L-Glutamate (R02283, EC 2.6.1.11). Catalysed by acetylornithine/N-succinyldiaminopimelate aminotransferase: CEQ15_03325, CEQ15_13930.
* Prunasin <=> Mandelonitrile. Prunasin + H2O <=> Mandelonitrile + D-Glucose (R02558, EC 3.2.1.21). Catalysed by beta-glucosidase: CEQ15_09985, CEQ15_11110.
* Prunasin <=> Amygdalin. Prunasin + D-Glucose <=> Amygdalin + H2O (R02985, EC 3.2.1.21). Catalysed by beta-glucosidase: CEQ15_09985, CEQ15_11110.
* (S)-3-Hydroxybutanoyl-CoA <=> Crotonoyl-CoA. (S)-3-Hydroxybutanoyl-CoA <=> Crotonoyl-CoA + H2O (R03026, EC 4.2.1.150). Catalysed by short-chain-enoyl-CoA hydratase: CEQ15_06805, CEQ15_16825.
* 5-Phosphoribosylamine <=> 5'-Phosphoribosylglycinamide. ATP + 5-Phosphoribosylamine + Glycine <=> ADP + Orthophosphate + 5'-Phosphoribosylglycinamide (R04144, EC 6.3.4.13). Catalysed by phosphoribosylamine---glycine ligase: CEQ15_03020.
* 5'-Phosphoribosylglycinamide <=> 5'-Phosphoribosyl-N-formylglycinamide. 10-Formyltetrahydrofolate + 5'-Phosphoribosylglycinamide <=> Tetrahydrofolate + 5'-Phosphoribosyl-N-formylglycinamide (R04325, EC 2.1.2.2). Catalysed by phosphoribosylglycinamide formyltransferase 1: purN (CEQ15_03010).
* 5'-Phosphoribosyl-N-formylglycinamide <=> 2-(Formamido)-N1-(5'-phosphoribosyl)acetamidine. ATP + 5'-Phosphoribosyl-N-formylglycinamide + L-Glutamine + H2O <=> ADP + Orthophosphate + 2-(Formamido)-N1-(5'-phosphoribosyl)acetamidine + L-Glutamate (R04463, EC 6.3.5.3). Catalysed by phosphoribosylformylglycinamidine synthase: CEQ15_09935.
* 2-(Formamido)-N1-(5'-phosphoribosyl)acetamidine <=> Aminoimidazole ribotide. ATP + 2-(Formamido)-N1-(5'-phosphoribosyl)acetamidine <=> ADP + Orthophosphate + Aminoimidazole ribotide (R04208, EC 6.3.3.1). Catalysed by phosphoribosylformylglycinamidine cyclo-ligase: CEQ15_03005.
* Aminoimidazole ribotide <=> 5-Carboxyamino-1-(5-phospho-D-ribosyl)imidazole. ATP + Aminoimidazole ribotide + HCO3- <=> ADP + Orthophosphate + 5-Carboxyamino-1-(5-phospho-D-ribosyl)imidazole (R07404, EC 6.3.4.18). Catalysed by 5-(carboxyamino)imidazole ribonucleotide synthase: CEQ15_12190.
* 5-Carboxyamino-1-(5-phospho-D-ribosyl)imidazole <=> 1-(5-Phospho-D-ribosyl)-5-amino-4-imidazolecarboxylate (R07405, EC 5.4.99.18). Catalysed by 5-(carboxyamino)imidazole ribonucleotide mutase: purE (CEQ15_12160).
* 1-(5-Phospho-D-ribosyl)-5-amino-4-imidazolecarboxylate <=> 1-(5'-Phosphoribosyl)-5-amino-4-(N-succinocarboxamide)-imidazole. ATP + 1-(5-Phospho-D-ribosyl)-5-amino-4-imidazolecarboxylate + L-Aspartate <=> ADP + Orthophosphate + 1-(5'-Phosphoribosyl)-5-amino-4-(N-succinocarboxamide)-imidazole (R04591, EC 6.3.2.6). Catalysed by phosphoribosylaminoimidazole-succinocarboxamide synthase: CEQ15_06195.
* 1-(5'-Phosphoribosyl)-5-amino-4-(N-succinocarboxamide)-imidazole <=> 1-(5'-Phosphoribosyl)-5-amino-4-imidazolecarboxamide. 1-(5'-Phosphoribosyl)-5-amino-4-(N-succinocarboxamide)-imidazole <=> Fumarate + 1-(5'-Phosphoribosyl)-5-amino-4-imidazolecarboxamide (R04559, EC 4.3.2.2). Catalysed by adenylosuccinate lyase: CEQ15_09945.
* 1-(5'-Phosphoribosyl)-5-amino-4-imidazolecarboxamide <=> 1-(5'-Phosphoribosyl)-5-formamido-4-imidazolecarboxamide. 10-Formyltetrahydrofolate + 1-(5'-Phosphoribosyl)-5-amino-4-imidazolecarboxamide <=> Tetrahydrofolate + 1-(5'-Phosphoribosyl)-5-formamido-4-imidazolecarboxamide (R04560, EC 2.1.2.3). Catalysed by phosphoribosylaminoimidazolecarboxamide formyltransferase / IMP cyclohydrolase: CEQ15_03015.
* 2-Octaprenyl-6-methoxy-1,4-benzoquinone <=> 2-Octaprenyl-3-methyl-6-methoxy-1,4-benzoquinone. 2-Octaprenyl-6-methoxy-1,4-benzoquinone + S-Adenosyl-L-methionine <=> 2-Octaprenyl-3-methyl-6-methoxy-1,4-benzoquinone + S-Adenosyl-L-homocysteine (R04990). Catalysed by demethylmenaquinone methyltransferase / 2-methoxy-6-polyprenyl-1,4-benzoquinol methylase: CEQ15_02325.
* Lathosterol <=> 7-Dehydrocholesterol. Lathosterol + 2 Ferrocytochrome b5 + Oxygen + 2 H+ <=> 7-Dehydrocholesterol + 2 Ferricytochrome b5 + 2 H2O (R07215, EC 1.14.19.20). Catalysed by Delta7-sterol 5-desaturase: CEQ15_04315.
* (S)-3-Methyl-2-oxopentanoic acid + Enzyme N6-(lipoyl)lysine <=> [Dihydrolipoyllysine-residue (2-methylpropanoyl)transferase] S-(2-methylbutanoyl)dihydrolipoyllysine + CO2 (R04225, EC 1.2.4.4). Catalysed by 2-oxoisovalerate dehydrogenase E1 component: CEQ15_01670.
* Prephytoene diphosphate <=> all-trans-Phytoene + Diphosphate (R07270, EC 2.5.1.32). Catalysed by 15-cis-phytoene synthase: CEQ15_10465.
* Episterol + 2 Ferrocytochrome b5 + Oxygen + 2 H+ <=> 5,7,24(28)-Ergostatrienol + 2 Ferricytochrome b5 + 2 H2O (R07505). Catalysed by Delta7-sterol 5-desaturase: CEQ15_04315.
* Enzyme N6-(dihydrolipoyl)lysine + NAD+ <=> Enzyme N6-(lipoyl)lysine + NADH + H+ (R07618, EC 1.8.1.4). Catalysed by dihydrolipoyl dehydrogenase: lpdA.

[Modules complete in this genome]
* Valine/isoleucine biosynthesis, pyruvate => valine / 2-oxobutanoate => isoleucine (M00019)
* Cysteine biosynthesis, serine => cysteine (M00021)
* Tryptophan biosynthesis, chorismate => tryptophan (M00023)
* C10-C20 isoprenoid biosynthesis, bacteria (M00364)
* Histidine biosynthesis, PRPP => histidine (M00026)
* Glyoxylate cycle (M00012)
* Pantothenate biosynthesis, valine/L-aspartate => pantothenate (M00119)
* Threonine biosynthesis, aspartate => homoserine => threonine (M00018)
* Lycopene biosynthesis, geranylgeranyl-PP => lycopene (M00097)
* Leucine biosynthesis, 2-oxoisovalerate => 2-oxoisocaproate (M00432)
* dTDP-L-Rha biosynthesis, Glc-1P => dTDP-L-Rha (M00793)
